Biosynthesis of ansamycins in Mycobacterium fragae
Subsystem of 1260918.5 (emmamglass/ProbioticsAndWomensHealth), a genome-scale metabolic model of Mycobacterium fragae. It holds 3 reactions and 6 genes.
The model file names no subsystems; reactions are grouped by the subsystem or pathway that their identifiers have in BiGG, VMH, KEGG or MetaCyc, so a group may be only a fragment of its pathway.
Identifiers like ami:Amir_3191 are KEGG genes, often of other species, which seem to stand in for this genome's matching genes.

- Isobutyryl-CoA + N-desmethyl-4,5-desepoxy-maytansinol ⇌ N-demethyl--4,5-desepoxy-ansamitocin P-3 + CoA in the cytosol. R09854, encoded by ami:Amir_3191.
- Aminofructose 6-phosphate + ribose-5-phosphate ⇌ Iminoerythrose 4-phosphate + Sedoheptulose7-phosphate in the cytosol. 1-deoxy-1-imino-D-erythrose 4-phosphate synthase (EC 2.2.1.1), encoded by rfa:A3L23_04943 or mav:MAV_3327 or apv:Apar_0129.
- N-demethyl-AP-3 + S-Adenosyl-L-methionine ⇌ C15003P3 + S-Adenosyl-homocysteine + H+ in the cytosol. S-adenosyl-L-methionine:N-demethylansamitocin-P-3 N-methyltransferase (EC 2.1.1.-), encoded by ami:Amir_3182 or apre:CNX65_16190.

Genes: ami:Amir_3191, rfa:A3L23_04943, mav:MAV_3327, apv:Apar_0129, ami:Amir_3182, apre:CNX65_16190